Path2Models BMID000000141270: Chlorocyclohexane and chlorobenzene degradation
Organism: Caulobacter crescentus (strain NA1000 / CB15N)
32 reactions and 14 genes.
The model assigns no subsystems; reactions are grouped by the KEGG pathway of their KEGG reaction, so a group may be only a fragment of its pathway. Arrows are two-way because the pipeline did not curate directions.

1. 4-carboxymethylenebut-2-en-4-olide lactonohydrolase, EC 3.1.1.45
   H2O + trans-dienelactone <=> H(+) + maleylacetate  (intracellular)
   Genes: CCNA_00510 or CCNA_00511 or CCNA_02443 or CCNA_03874 or MetaCyc_CCNA_00085_MONOMER or MetaCyc_CCNA_03134_MONOMER or MetaCyc_CCNA_00510_MONOMER or MetaCyc_CCNA_00511_MONOMER or MetaCyc_CCNA_02443_MONOMER or MetaCyc_CCNA_03874_MONOMER

2. 4-Carboxymethylenebut-2-en-4-olide lactonohydrolase, EC 3.1.1.45
   H2O + 4-carboxylatomethylenebut-2-en-4-olide <=> H(+) + maleylacetate  (intracellular)
   Genes: CCNA_00510 or CCNA_00511 or CCNA_02443 or CCNA_03874 or MetaCyc_CCNA_00085_MONOMER or MetaCyc_CCNA_03134_MONOMER or MetaCyc_CCNA_00510_MONOMER or MetaCyc_CCNA_00511_MONOMER or MetaCyc_CCNA_02443_MONOMER or MetaCyc_CCNA_03874_MONOMER

3. R05355, EC 1.3.1.32
   Cl(-) + maleylacetate + NAD(+) <=> NADH(2-) + 2-chloromaleylacetate  (intracellular)

4. R05511, EC 3.1.1.45
   H2O + cis-2-chloro-4-carboxylatomethylenebut-2-en-1,4-olide <=> H(+) + 2-chloromaleylacetate  (intracellular)
   Genes: CCNA_00510 or CCNA_00511 or CCNA_02443 or CCNA_03874 or MetaCyc_CCNA_00085_MONOMER or MetaCyc_CCNA_03134_MONOMER

5. benzene,NADH:oxygene 1,2-oxidoreductase, EC 1.14.12.3
   H(+) + NADH(2-) + benzene + dioxygen <=> cis-1,2-dihydrobenzene-1,2-diol + NAD(+)  (intracellular)
   Genes: CCNA_03640

6. R05446, EC 1.14.13.-
   H2O + Cl(-) + 5-chlorohydroxyquinol + 2 NAD(+) <=> H(+) + 2 NADH(2-) + 2,5-dichloro-p-quinol + dioxygen  (intracellular)
   Genes: CCNA_03640

7. 2,5-dichloro-2,5-cyclohexadiene-1,4-diol:NAD+ oxidoreductase, EC 1.1.1.-, 1.3.1.-
   H(+) + NADH(2-) + 2,5-dichloro-p-quinol <=> 2,5-dichloro-2,5-cyclohexadiene-1,4-diol + NAD(+)  (intracellular)

8. R05370, EC 3.8.1.5
   H2O + 2,4,5-trichlorocyclohexa-2,5-dien-1-ol <=> H(+) + Cl(-) + 2,5-dichloro-2,5-cyclohexadiene-1,4-diol  (intracellular)
   Genes: CCNA_01233

9. 1,3,4,6-tetrachloro-1,4-cyclohexadiene chlorohydrolase, EC 3.8.1.5
   H2O + (3R,6R)-1,3,4,6-tetrachlorocyclohexa-1,4-diene <=> H(+) + 2,4,5-trichlorocyclohexa-2,5-dien-1-ol + Cl(-)  (intracellular)
   Genes: CCNA_01233

10. R05484
   2 H(+) + Cl(-) + 2,5-dichlorophenol <=> 2,4,5-trichlorocyclohexa-2,5-dien-1-ol  (intracellular)

11. Chloroacetic acid halidohydrolase, EC 3.8.1.10, 3.8.1.2, 3.8.1.3, 3.8.1.9
   H(+) + glycolate + Cl(-) <=> chloroacetate + H2O  (intracellular)
   Genes: CCNA_03429

12. beta-hexachlorocyclohexane halidohydrolase, EC 3.8.1.5
   H2O + beta-hexachlorocyclohexane <=> H(+) + Cl(-) + beta-2,3,4,5,6-Pentachlorocyclohexanol  (intracellular)
   Genes: CCNA_01233

13. beta-2,3,4,5,6-Pentachlorocyclohexanol halidohydrolase, EC 3.8.1.5
   H2O + beta-2,3,4,5,6-Pentachlorocyclohexanol <=> H(+) + Cl(-) + beta-2,3,5,6-Tetrachloro-1,4-cyclohexanediol  (intracellular)
   Genes: CCNA_01233

14. R05483
   H(+) + 1,2,4-trichlorobenzene + Cl(-) <=> (3R,6R)-1,3,4,6-tetrachlorocyclohexa-1,4-diene  (intracellular)

15. gamma-pentachlorocyclohexene chloride-lyase, EC 4.5.1.-
   H(+) + (3R,6R)-1,3,4,6-tetrachlorocyclohexa-1,4-diene + Cl(-) <=> γ-pentachlorocyclohexene  (intracellular)
   Genes: MetaCyc_CCNA_01893_MONOMER

16. gamma-hexachlorocyclohexane chloride-lyase, EC 4.5.1.-
   H(+) + Cl(-) + γ-pentachlorocyclohexene <=> hexachlorocyclohexane  (intracellular)
   Genes: MetaCyc_CCNA_01893_MONOMER

17. R05393, EC 5.5.1.11
   2,4-dichloro-cis,cis-muconate(2-) <=> trans-2-chloro-4-carboxylatomethylenebut-2-en-1,4-olide(1-) + Cl(-)  (intracellular)

18. cis-2-Chloro-4-carboxymethylenebut-2-en-1,4-olide cis-trans-isomerase, EC 5.2.1.10
   cis-2-chloro-4-carboxylatomethylenebut-2-en-1,4-olide <=> trans-2-chloro-4-carboxylatomethylenebut-2-en-1,4-olide(1-)  (intracellular)

19. R05392, EC 5.5.1.7
   2,5-dichloro-cis,cis-muconate <=> trans-2-chloro-4-carboxylatomethylenebut-2-en-1,4-olide(1-) + Cl(-)  (intracellular)

20. R05269, EC 2.5.1.-
   H(+) + glutathione disulfide(2-) + Cl(-) + chlorohydroquinone <=> 2,5-dichloro-p-quinol + 2 glutathione  (intracellular)

21. 2-chloro-2,5-dihydro-5-oxofuran-2-acetate lyase, EC 5.5.1.7
   Cl(-) + 2,5-dichloro-trans-dienelactone <=> 2,3,5-trichloro-cis,cis-muconate(2-)  (intracellular)

22. catechol:oxygen 1,2-oxidoreductase, EC 1.13.11.1
   H(+) + 2,3,5-trichloro-cis,cis-muconate(2-) <=> dioxygen + 3,4,6-trichlorocatechol  (intracellular)

23. catechol:oxygen 1,2-oxidoreductase, EC 1.13.11.1
   2 H(+) + 2-chloro-cis,cis-muconate(2-) <=> 3-chlorocatechol + dioxygen  (intracellular)

24. R04258, EC 1.13.11.1
   2 H(+) + 3-chloro-cis,cis-muconate(2-) <=> 4-chlorocatechol + dioxygen  (intracellular)

25. R05429, EC 1.14.12.-
   H(+) + NADH(2-) + dioxygen + 1,4-dichlorobenzene <=> 1,4-dichlorobenzene dihydrodiol + NAD(+)  (intracellular)

26. R05397, EC 1.3.1.-
   H(+) + NADH(2-) + 3,6-Dichlorocatechol <=> 1,4-dichlorobenzene dihydrodiol + NAD(+)  (intracellular)

27. R05409, EC 1.13.11.-
   2 H(+) + 2,5-dichloro-cis,cis-muconate <=> dioxygen + 3,6-Dichlorocatechol  (intracellular)

28. R05407, EC 1.13.11.-
   2 H(+) + 2,4-dichloro-cis,cis-muconate(2-) <=> 3,5-dichlorocatechol + dioxygen  (intracellular)

29. 4-carboxymethylenebut-2-en-4-olide lactonohydrolase, EC 3.1.1.45
   H2O + 2,5-dichloro-trans-dienelactone <=> H(+) + 2,5-dichloro-4-oxohex-2-enedioate(2-)  (intracellular)
   Genes: CCNA_00510 or CCNA_00511 or CCNA_02443 or CCNA_03874 or MetaCyc_CCNA_00085_MONOMER or MetaCyc_CCNA_03134_MONOMER

30. Protoanemonin lactonohydrolase, EC 3.1.1.45
   H2O + protoanemonin <=> H(+) + cis-Acetylacrylate  (intracellular)
   Genes: CCNA_00510 or CCNA_00511 or CCNA_02443 or CCNA_03874

31. 2,3,5-trichlorodienelactone lactonohydrolase, EC 3.1.1.45
   H2O + 2,3,5-Trichlorodienelactone <=> H(+) + 2,3,5-trichloromaleylacetic acid  (intracellular)
   Genes: CCNA_00510 or CCNA_00511 or CCNA_02443 or CCNA_03874

32. 2-Chloro-2,5-dihydro-5-oxofuran-2-acetate lyase (decyclizing), EC 5.5.1.7
   H(+) + 3-chloro-cis,cis-muconate(2-) <=> (2-chloro-5-oxo-2,5-dihydro-2-furyl)acetate  (intracellular)

Genes: CCNA_00510, CCNA_00511, CCNA_02443, CCNA_03874, MetaCyc_CCNA_00085_MONOMER, MetaCyc_CCNA_03134_MONOMER, MetaCyc_CCNA_00510_MONOMER, MetaCyc_CCNA_00511_MONOMER, MetaCyc_CCNA_02443_MONOMER, MetaCyc_CCNA_03874_MONOMER, CCNA_01233, CCNA_03429, CCNA_03640, MetaCyc_CCNA_01893_MONOMER